A KEGG organism pathway
Organism: Mycobacterium tuberculosis KZN 605 (Prokaryotes > Bacteria > Actinomycetota > Mycobacterium)
Genes are placed on KEGG's reference pathway by orthology. The organism may not use every step.

[Genes]
  TBXG_000053: single-strand binding protein ssb [K03111]
  TBXG_001481: hypothetical protein [K03111]
  TBXG_000003: DNA replication and repair protein recF [K03629]
  TBXG_001598: hypothetical protein [K03584]
  TBXG_003730: recombination protein recR [K06187]
  TBXG_001229: recombination protein recA [K03553]
  TBXG_002347: DNA polymerase I polA [K02335; EC 2.7.7.7]
  TBXG_001368: holliday junction DNA helicase ruvA [K03550]
  TBXG_001369: holliday junction DNA helicase ruvB [K03551; EC 5.6.2.4]
  TBXG_001367: crossover junction endodeoxyribonuclease ruvC [K01159; EC 3.1.21.10]
  TBXG_000987: ATP-dependent DNA helicase recG [K03655; EC 5.6.2.4]
  TBXG_000632: exonuclease subunit V beta recB [K03582; EC 3.1.11.5]
  TBXG_000633: exonuclease subunit V gamma recC [K03583; EC 3.1.11.5]
  TBXG_000631: exonuclease subunit V alpha recD [K03581; EC 3.1.11.5]
  TBXG_002411: DNA polymerase subunit III alpha dnaE1 [K02337; EC 2.7.7.7]
  TBXG_000002: DNA polymerase subunit III beta dnaN [K02338; EC 2.7.7.7]
  TBXG_003736: DNA polymerase III gamma/tau subunit dnaZ/X [K02343; EC 2.7.7.7]
  TBXG_001547: hypothetical protein [K02340; EC 2.7.7.7]
  TBXG_003655: DNA polymerase [K02341; EC 2.7.7.7]
  TBXG_001772: hypothetical protein [K02342; EC 2.7.7.7]
  TBXG_003726: DNA polymerase III epsilon subunit dnaQ [K02342; EC 2.7.7.7]
  TBXG_002557: primosomal protein N priA [K04066; EC 5.6.2.4]

The pathway described above: Homologous recombination - Mycobacterium tuberculosis KZN 605
KEGG pathway mtz03440
Class: Genetic Information Processing > Replication and repair
